Cardiolipin Biosynthesis CL(8:0/11:0/21:0/a-21:0) (SMP0304675)

Organism: Mus musculus
Category: Metabolite Pathway / Metabolic

Summary:
Cardiolipin (CL) is an important component of the inner mitochondrial membrane where it constitutes about 20% of the total lipid composition. It is essential for the optimal function of numerous enzymes that are involved in mitochondrial energy metabolism (Wikipedia). Cardiolipin biosynthesis occurs mainly in the mitochondria, but there also exists an alternative synthesis route for CDP-diacylglycerol that takes place in the endoplasmic reticulum. This second route may supplement this pathway. All membrane-localized enzymes are coloured dark green in the image. First, dihydroxyacetone phosphate (or glycerone phosphate) from glycolysis is used by the cytosolic enzyme glycerol-3-phosphate dehydrogenase [NAD(+)] to synthesize sn-glycerol 3-phosphate. Second, the mitochondrial outer membrane enzyme glycerol-3-phosphate acyltransferase esterifies an acyl-group to the sn-1 position of sn-glycerol 3-phosphate to form 1-acyl-sn-glycerol 3-phosphate (lysophosphatidic acid or LPA). Third, the enzyme 1-acyl-sn-glycerol-3-phosphate acyltransferase converts LPA into phosphatidic acid (PA or 1,2-diacyl-sn-glycerol 3-phosphate) by esterifying an acyl-group to the sn-2 position of the glycerol backbone. PA is then transferred to the inner mitochondrial membrane to continue cardiolipin synthesis. Fourth, magnesium-dependent phosphatidate cytidylyltransferase catalyzes the conversion of PA into CDP-diacylglycerol. Fifth, CDP-diacylglycerol--glycerol-3-phosphate 3-phosphatidyltransferase synthesizes phosphatidylglycerophosphate (PGP). Sixth, phosphatidylglycerophosphatase and protein-tyrosine phosphatase dephosphorylates PGP to form phosphatidylglycerol (PG). Last, cardiolipin synthase catalyzes the synthesis of cardiolipin by transferring a phosphatidyl group from a second CDP-diacylglycerol to PG. It requires a divalent metal cation cofactor.

References:
PMID 3027100, PMID 3755721, PMID 3015943, PMID 1721057, PMID 16682971, PMID 16141072